Cardiolipin Biosynthesis CL(i-13:0/24:0/24:0/24:0) (SMP0345256)

Organism: Mus musculus
Category: Metabolite Pathway / Metabolic

Reactions among these elements
1. Dihydroxyacetone phosphate + NADH => Glycerol 3-phosphate + NAD; enzyme: Glycerol-3-phosphate dehydrogenase [NAD(+)], cytoplasmic (Gpd1)
2. Isotridecanoyl-CoA + Glycerol 3-phosphate => Coenzyme A + LysoPA(i-13:0/0:0); enzyme: Glycerol-3-phosphate acyltransferase

Proteins
Glycerol-3-phosphate dehydrogenase [NAD(+)], cytoplasmic (Gpd1, P13707); Glycerol-3-phosphate dehydrogenase [NAD(+)], cytoplasmic (Gpd1, Q5DTS5); 1-Acyl-sn-glycerol-3-phosphate acyltransferase epsilon (Agpat5, Q9D1E8); 1-acyl-sn-glycerol-3-phosphate acyltransferase epsilon (Agpat5, Q8CGN6); Phosphatidate cytidylyltransferase 2 (Cds2, Q99L43); Phosphatidate cytidylyltransferase 2 (Cds2, Q6NSU1); CDP-diacylglycerol--glycerol-3-phosphate 3-phosphatidyltransferase, mitochondrial (Pgs1, Q8BHF7); CDP-diacylglycerol--glycerol-3-phosphate 3-phosphatidyltransferase, mitochondrial (Pgs1, Q8R4R7); Phosphatidylglycerophosphatase and protein-tyrosine phosphatase 1 (Ptpmt1, Q66GT5); Phosphatidylglycerophosphatase and protein-tyrosine phosphatase 1 (Ptpmt1, Q9D622); Glycerol-3-phosphate acyltransferase; Cardiolipin synthase

Genes in the diagram
Gpam, Crls1

Metabolites
CDP-DG(24:0/24:0); Coenzyme A; Cytidine monophosphate; Cytidine triphosphate; Dihydroxyacetone phosphate; Glycerol 3-phosphate; Hydrogen Ion; Isotridecanoyl-CoA; LysoPA(i-13:0/0:0); NAD; NADH; PG(16:0/16:0); Phosphate; Pyrophosphate; Tetracosanoyl-CoA  ; Water

Summary
Cardiolipin (CL) is an important component of the inner mitochondrial membrane where it constitutes about 20% of the total lipid composition. It is essential for the optimal function of numerous enzymes that are involved in mitochondrial energy metabolism (Wikipedia). Cardiolipin biosynthesis occurs mainly in the mitochondria, but there also exists an alternative synthesis route for CDP-diacylglycerol that takes place in the endoplasmic reticulum. This second route may supplement this pathway. All membrane-localized enzymes are coloured dark green in the image. First, dihydroxyacetone phosphate (or glycerone phosphate) from glycolysis is used by the cytosolic enzyme glycerol-3-phosphate dehydrogenase [NAD(+)] to synthesize sn-glycerol 3-phosphate. Second, the mitochondrial outer membrane enzyme glycerol-3-phosphate acyltransferase esterifies an acyl-group to the sn-1 position of sn-glycerol 3-phosphate to form 1-acyl-sn-glycerol 3-phosphate (lysophosphatidic acid or LPA). Third, the enzyme 1-acyl-sn-glycerol-3-phosphate acyltransferase converts LPA into phosphatidic acid (PA or 1,2-diacyl-sn-glycerol 3-phosphate) by esterifying an acyl-group to the sn-2 position of the glycerol backbone. PA is then transferred to the inner mitochondrial membrane to continue cardiolipin synthesis. Fourth, magnesium-dependent phosphatidate cytidylyltransferase catalyzes the conversion of PA into CDP-diacylglycerol. Fifth, CDP-diacylglycerol--glycerol-3-phosphate 3-phosphatidyltransferase synthesizes phosphatidylglycerophosphate (PGP). Sixth, phosphatidylglycerophosphatase and protein-tyrosine phosphatase dephosphorylates PGP to form phosphatidylglycerol (PG). Last, cardiolipin synthase catalyzes the synthesis of cardiolipin by transferring a phosphatidyl group from a second CDP-diacylglycerol to PG. It requires a divalent metal cation cofactor.

References
PMID 3027100, PMID 3755721, PMID 3015943, PMID 1721057, PMID 16682971, PMID 16141072